One subsystem of AGORA2 Enterococcus faecalis B1719, a genome-scale metabolic model of Enterococcus faecalis B1719, version 2.01: 180 reactions and 126 genes.

1. Demand for ATP, Cytosolic
   ATP + Water => ADP + proton + hydrogenphosphate  (cytosol)

2. DNA replication
   => DNA replication  (cytosol)
   Genes: S9I_RS04265 and S9I_RS19015 and S9I_RS11905 and S9I_RS11460 and unknown gene and S9I_RS11545 and unknown gene and S9I_RS18880 and S9I_RS09070 and S9I_RS04245 and S9I_RS11600 and (S9I_RS20155 or S9I_RS21150 or S9I_RS20235 or S9I_RS20375 or S9I_RS04275 or S9I_RS20615 or S9I_RS20555) and (S9I_RS10280 or S9I_RS14360 or S9I_RS08280) and S9I_RS11540 and S9I_RS15620 and S9I_RS11910 and S9I_RS07545 and S9I_RS12065 and S9I_RS04240 and S9I_RS17010 and S9I_RS16920 and S9I_RS04260 and S9I_RS07540

3. Protein biosynthesis
   => Protein biosynthesis  (cytosol)
   Genes: S9I_RS16710 and S9I_RS08865 and S9I_RS05080 and S9I_RS15430 and S9I_RS04990 and S9I_RS17760 and S9I_RS05010 and S9I_RS04290 and S9I_RS15435 and S9I_RS05015 and S9I_RS13575 and S9I_RS15400 and S9I_RS04985 and S9I_RS15605 and S9I_RS08695 and S9I_RS05050 and unknown gene and S9I_RS07910 and (S9I_RS04020 or S9I_RS04690) and S9I_RS05065 and (S9I_RS05055 or S9I_RS19355 or S9I_RS06875) and S9I_RS05085 and S9I_RS05105 and S9I_RS05000 and S9I_RS13235 and S9I_RS05115 and S9I_RS16715 and S9I_RS19480 and S9I_RS08440 and S9I_RS05005 and (S9I_RS07105 or S9I_RS12495) and S9I_RS04435 and S9I_RS04995 and S9I_RS05030 and S9I_RS18970 and S9I_RS04235 and S9I_RS05125 and S9I_RS05075 and S9I_RS04960 and S9I_RS12285 and S9I_RS18730 and S9I_RS15475 and S9I_RS17385 and S9I_RS10780 and S9I_RS08435 and S9I_RS18755 and S9I_RS04445 and S9I_RS07565 and S9I_RS09765 and S9I_RS05285 and S9I_RS05020 and S9I_RS15740 and (S9I_RS06660 or S9I_RS06880 or S9I_RS09090) and S9I_RS08705 and (S9I_RS16540 or S9I_RS14840) and S9I_RS05035 and S9I_RS13570 and S9I_RS05045 and S9I_RS16705 and S9I_RS08510 and S9I_RS07555 and S9I_RS09495 and S9I_RS15275 and S9I_RS05260 and S9I_RS05060 and S9I_RS04270 and S9I_RS04955 and S9I_RS09490 and S9I_RS05110 and S9I_RS19485 and S9I_RS05070 and S9I_RS05025 and S9I_RS19005 and S9I_RS04280 and (S9I_RS17375 or S9I_RS16775 or S9I_RS19360 or S9I_RS06890) and S9I_RS05040 and S9I_RS07560

4. RNA transcription
   => RNA transcription  (cytosol)
   Genes: S9I_RS18885 and S9I_RS09870 and S9I_RS19515 and S9I_RS05120 and S9I_RS11635 and S9I_RS19510 and S9I_RS11465 and S9I_RS09875 and S9I_RS04230 and S9I_RS13240 and unknown genes and S9I_RS10230

Boundary reactions, cytosol, leaves the system: 2-(Hydroxymethyl)phenol; 4-Hydroxy-benzyl alcohol; 5-deoxyribose; 5-Methylthio-D-ribose; glycolaldehyde; Hydroquinone; Sodium; teichuronic acid (GlcA + GalNac, 45 repeating unit).

Boundary reactions, cytosol, both ways: 4,5-dihydroxy-2,3-pentanedione; Produced biomass; Peptidoglycan polymer (n-1 subunits).

Boundary reactions, extracellular space, both ways: 1,5-Diaminopentane; 2-Oxobutanoate; L-dopa; 4-Aminobenzoate; 4-Amino-5-hydroxymethyl-2-methylpyrimidine; 5-Fluorouracil; 5-Methyltetrahydrofolate; 7-Aminoclonazepam; Acetate; Acetaldehyde; N-acetyl-D-glucosamine; (R)-Acetoin; Adenine; Adenosine; Adenosylcobalamin; L-alanine; L-alanyl-L-aspartate; L-alanyl-L-glutamine; L-alanyl-L-glutamate; L-alanylglycine; L-alanyl-L-histidine; L-alanyl-L-leucine; L-alanyl-L-threonine; Allantoin; 7-Amino Nitrozepam; L-arabinose; Arbutin; L-arginine; Arsenobetaine; L-asparagine; L-aspartate; Biotin; calcium(2+); Cob(I)alamin; Cob(II)alamin; Cadmium; cellobiose; L-cysteinylglycine; Chloramphenicol; Choline; Choline sulfate; Citrate; Chloride; Carbon dioxide; Co2+; L-Carnitine; cytosine; crotonobetaine; Cu2+; L-cysteine; Clonazepam; Gemcitabine; 2,2-Difluorodeoxyuridine; Dopamine; 2-deoxy-D-ribose; Ethanolamine; Ethanol; 5-Fluorocytosine; Fe2+; Fe3+; Ferrichrome; Folate; Formate; D-Fructose; D-Galactose; galactitol; D-Glucosamine; gamma-butyrobetaine; D-glucose; D-gluconate; L-glutamine; L-glutamate; Glycine; Glycyl-L-asparagine; Glycyl-L-aspartate; glycine betaine; Glycerol; Gly-Cys; Glycyl-L-glutamine; Glycyl-L-glutamate; Glycylleucine; Glycyl-L-methionine; Glycylphenylalanine; Glycylproline; Glycyl-L-tyrosine; Guanine; proton; Water; Hydrogen sulfide; Hg2+; L-histidine; Hypoxanthine; L-isoleucine; potassium; Kestose (2 fru, 1 glc inulin-type fructo-oligosaccharide); Kestopentaose (4 fru, 1 glc inulin-type fructo-oligosaccharide); Kestotetraose (3 fru, 1 glc inulin-type fructo-oligosaccharide); L-lactate; Lactulose; Lactose; L-leucine; L-lysine; L-malate; Maltose; Maltohexaose; maltotriose; D-Mannose; D-Methionine; L-methionine; L-methionyl-L-alanine; L-methionine-R-sulfoxide; L-Methionine Sulfoxide; magnesium; Mn2+; D-Mannitol; Menaquinone 7; Menaquinone 8; Sodium; Nicotinate; Nitrosochloramphenicol; Ammonium; NMN; Nitrite; Nitrate; Nitrazepam, Benzalin, Neozepam; O2; Ornithine; Lead; L-phenylalanine; Protoheme; hydrogenphosphate; (R)-Pantothenate; Diphosphate; L-proline; Putrescine; Pyridoxamine; Pyridoxal; Pyridoxine; Pyruvate; Ubiquinone-8; R406; R788 (Fostamatinib); D-ribose; Riboflavin; Salicin; D-glucitol; L-serine; sulfate; Spermidine; Succinate.

Boundary reactions, extracellular space, both ways: Sucrose; 5,6,7,8-Tetrahydrofolate; Thiamin; L-threonine; trimethylamine; Trimethylamine N-oxide; Trehalose; L-tryptophan; Tyramine; L-tyrosine; uracil; Urea; L-valine; Xanthine; Zinc.

Genes: S9I_RS04265, S9I_RS19015, S9I_RS11905, S9I_RS11460, S9I_RS11545, S9I_RS18880, S9I_RS09070, S9I_RS04245, S9I_RS11600, S9I_RS20155, S9I_RS21150, S9I_RS20235, S9I_RS20375, S9I_RS04275, S9I_RS20615, S9I_RS20555, S9I_RS10280, S9I_RS14360, S9I_RS08280, S9I_RS11540, S9I_RS15620, S9I_RS11910, S9I_RS07545, S9I_RS12065, S9I_RS04240, S9I_RS17010, S9I_RS16920, S9I_RS04260, S9I_RS07540, S9I_RS16710, S9I_RS08865, S9I_RS05080, S9I_RS15430, S9I_RS04990, S9I_RS17760, S9I_RS05010, S9I_RS04290, S9I_RS15435, S9I_RS05015, S9I_RS13575, S9I_RS15400, S9I_RS04985, S9I_RS15605, S9I_RS08695, S9I_RS05050, S9I_RS07910, S9I_RS04020, S9I_RS04690, S9I_RS05065, S9I_RS05055, S9I_RS19355, S9I_RS06875, S9I_RS05085, S9I_RS05105, S9I_RS05000, S9I_RS13235, S9I_RS05115, S9I_RS16715, S9I_RS19480, S9I_RS08440, S9I_RS05005, S9I_RS07105, S9I_RS12495, S9I_RS04435, S9I_RS04995, S9I_RS05030, S9I_RS18970, S9I_RS04235, S9I_RS05125, S9I_RS05075, S9I_RS04960, S9I_RS12285, S9I_RS18730, S9I_RS15475, S9I_RS17385, S9I_RS10780, S9I_RS08435, S9I_RS18755, S9I_RS04445, S9I_RS07565, S9I_RS09765, S9I_RS05285, S9I_RS05020, S9I_RS15740, S9I_RS06660, S9I_RS06880, S9I_RS09090, S9I_RS08705, S9I_RS16540, S9I_RS14840, S9I_RS05035, S9I_RS13570, S9I_RS05045, S9I_RS16705, S9I_RS08510, S9I_RS07555, S9I_RS09495, S9I_RS15275, S9I_RS05260, S9I_RS05060, S9I_RS04270, S9I_RS04955, S9I_RS09490, S9I_RS05110, S9I_RS19485, S9I_RS05070, S9I_RS05025, S9I_RS19005, S9I_RS04280, S9I_RS17375, S9I_RS16775, S9I_RS19360, S9I_RS06890, S9I_RS05040, S9I_RS07560, S9I_RS18885, S9I_RS09870, S9I_RS19515, S9I_RS05120, S9I_RS11635, S9I_RS19510, S9I_RS11465, S9I_RS09875, S9I_RS04230, S9I_RS13240, S9I_RS10230

Subsystem: Exchange/demand reaction